Organism: Methylobacterium mesophilicum SR1.6/6
Category: Metabolite Pathway / Metabolic
Propagated by homology from SMP0002056

## Description
Diacetylchitobiose (also known as N,N'-diacetylchitobiose and chitobiose) is a sole source of carbon for E.coli. PTS system mannitol-specific EIICBA component facilitates the imports of diacetylchitobiose as well as the phosphorylation to diacetylchitobiose 6'-phosphate. Later on, diacetylchitobiose 6'-phosphate is hydrolyzed to N-monoacetylchitobiose 6'-phosphate, which also produce acetic acid. N-monoacetylchitobiose 6'-phosphate undergoes further hydrolyzation to form N-Acetyl-D-Glucosamine 6-Phosphate and glucosamine by monoacetylchitobiose-6-phosphate hydrolase.

Pathway: Chitobiose Degradation (SMP0471311)